One subsystem of ecoli_k12 (kshitijtandon/fisabio-gapseq-workshop), a genome-scale metabolic model of an organism or community that the file does not name: 11 reactions and 10 genes.

1. (S)-3-Hydroxybutanoyl-CoA hydro-lyase, EC 4.2.1.55
   (S)-3-Hydroxybutyryl-CoA ⇌ H2O + Crotonyl-CoA  (cytosol)

2. (3R)-3-Hydroxybutanoyl-CoA hydro-lyase, EC 4.2.1.55
   (R)-3-Hydroxybutanoyl-CoA ⇌ H2O + Crotonyl-CoA  (cytosol)

3. rxn03874, EC 4.2.1.55
   H2O + H+ + Crotonyl-CoA ⇌ 3-Hydroxybutanoyl-CoA  (cytosol)

4. Gallate carboxy-lyase, EC 4.1.1.59
   H+ + Gallate → CO2 + Pyrogallol  (cytosol)
   Genes: NP_416814.1

5. acetyl-CoA:phosphate acetyltransferase, EC 2.3.1.8
   Phosphate + Acetyl-CoA ⇌ CoA + Acetylphosphate  (cytosol)
   Genes: NP_416800.1 or NP_416953.1

6. ATP:acetate phosphotransferase, EC 2.7.2.15, 2.7.2.1
   ATP + Acetate ⇌ ADP + Acetylphosphate  (cytosol)
   Genes: NP_416799.1 or NP_416956.1 or NP_417585.2

7. Butanoyl-CoA:acetate CoA-transferase, EC 2.8.3.1, 2.8.3.8
   Acetate + Butyryl-CoA ⇌ Acetyl-CoA + Butyrate  (cytosol)
   Genes: (NP_416209.1 or NP_416725.1) and NP_416553.1 and NP_416726.1

8. Acetoacetyl-CoA:acetate CoA-transferase, EC 2.8.3.1, 2.8.3.8
   Acetate + Acetoacetyl-CoA ⇌ Acetyl-CoA + Acetoacetate  (cytosol)
   Genes: (NP_416209.1 or NP_416725.1) and NP_416553.1 and NP_416726.1

9. 3-hydroxy-5-oxohexanoyl-CoA:acetate CoA-transferase, EC 2.8.3.1, 2.8.3.8
   H+ + Acetyl-CoA + 3-Hydroxy-5-oxohexanoate ⇌ Acetate + 3-Hydroxy-5-oxohexanoyl-CoA  (cytosol)
   Genes: (NP_416209.1 or NP_416725.1) and NP_416553.1 and NP_416726.1

10. Acyl-CoA:acetate CoA-transferase, EC 2.8.3.1, 2.8.3.8
   Acetate + Acyl-CoA → H+ + Acetyl-CoA + Alkanate  (cytosol)
   Genes: (NP_416209.1 or NP_416725.1) and NP_416553.1 and NP_416726.1

11. Acetyl-CoA:hexanoate-CoA transferase, EC 2.8.3.1, 2.8.3.8
   Acetyl-CoA + Hexanoate ⇌ Acetate + Hexanoyl-CoA  (cytosol)
   Genes: (NP_416209.1 or NP_416725.1) and NP_416553.1 and NP_416726.1

Subsystem: gallate degradation III (anaerobic)